One subsystem of AGORA 1.03 Brevibacillus borstelensis AK1, a genome-scale metabolic model of Brevibacillus borstelensis AK1: 22 reactions and 25 genes.

- Citrate <-> Isocitrate in the cytosol. Aconitase (EC 4.2.1.3), encoded by 1300222.3.peg.3071.
- cis-Aconitate + H2O <-> Isocitrate in the cytosol. aconitase (half-reaction B, Isocitrate hydro-lyase) (EC 4.2.1.3), encoded by g.31926.CDS.3693 and unknown gene.
- Isocitrate + NADP+ -> 2-Oxoglutarate + CO2 + NADPH in the cytosol. Isocitrate Dehydrogenase (NADP), encoded by 1300222.3.peg.2073.
- CO2 + Reduced ferredoxin + Succinyl-CoA <-> 2-Oxoglutarate + CoA + Oxidized ferredoxin + H+ in the cytosol. 2-oxoglutarate synthase (rev), encoded by 1300222.3.peg.160 or 1300222.3.peg.161.
- Isocitrate -> glyoxylate + Succinate in the cytosol. Isocitrate lyase (EC 4.1.3.1), encoded by 1300222.3.peg.5063 or 1300222.3.peg.5064.
- FAD + Succinate <-> FADH2 + Fumarate in the cytosol. succinate dehydrogenase (EC 1.3.5.1), encoded by g.31926.CDS.938 and g.31926.CDS.1045 and g.31926.CDS.1363.
- Fumarate + Menaquinol 8 -> Menaquinone 8 + Succinate in the cytosol. fumarate reductase, encoded by 1300222.3.peg.1856 and 1300222.3.peg.1857 and 1300222.3.peg.1858.
- (S)-malate(2-) + Menaquinone 8 -> Menaquinol 8 + Oxaloacetate in the cytosol. Malate dehydrogenase (menaquinone 8 as acceptor), encoded by 1300222.3.peg.775.
- (S)-malate(2-) + NAD+ <-> H+ + NADH + Oxaloacetate in the cytosol. Malate Dehydrogenase (EC 1.1.1.299, 1.1.1.37), encoded by 1300222.3.peg.2072 or 1300222.3.peg.2605.
- ITP(3-) + Oxaloacetate -> CO2 + IDP(3-) + Phosphoenolpyruvate in the cytosol. ITP oxaloacetate carboxy lyase adding ITP phosphoenolpyruvate forming, irreversible, encoded by g.31926.CDS.117.
- ATP + Oxaloacetate <-> ADP + CO2 + Phosphoenolpyruvate in the cytosol. phosphoenolpyruvate carboxykinase, encoded by 1300222.3.peg.4993.
- Citrate + CoA + H+ <-> Acetyl-CoA + H2O + Oxaloacetate in the cytosol. Oxaloacetate synthase, reversible, encoded by 1300222.3.peg.2075 or 1300222.3.peg.3711.
- Menaquinone 8 + Succinate -> Fumarate + Menaquinol 8 in the cytosol. succinate dehydrogenase (irreversible) (menaquinone8), encoded by 1300222.3.peg.1856 and 1300222.3.peg.1857.
- 2-Demethylmenaquinol 8 + Fumarate -> 2-Demethylmenaquinone 8 + Succinate in the cytosol. fumarate reductase (EC 1.3.99.1), encoded by 1300222.3.peg.1856 and 1300222.3.peg.1857 and 1300222.3.peg.1858.
- Ubiquinone-8 + Succinate -> Fumarate + Ubiquinol-8 in the cytosol. succinate dehydrogenase (irreversible), encoded by 1300222.3.peg.1856 and 1300222.3.peg.1857.
- Fumarate + Ubiquinol-8 -> Ubiquinone-8 + Succinate in the cytosol. fumarate reductase, no gene assigned.
- ATP + CoA + Succinate <-> ADP + phosphate + Succinyl-CoA in the cytosol. succinyl-CoA synthetase (ADP-forming) (EC 6.2.1.5), encoded by 1300222.3.peg.278 or 1300222.3.peg.279.
- Fumarate + H2O <-> (S)-malate(2-) in the cytosol. Fumarase (EC 4.2.1.2), encoded by 1300222.3.peg.1575 or 1300222.3.peg.2148.
- FAD + (S)-malate(2-) -> FADH2 + Oxaloacetate in the cytosol. (S)-Malate:FAD oxidoreductase, irreversible, encoded by g.31926.CDS.109.
- (S)-malate(2-) + Ubiquinone-8 -> Oxaloacetate + Ubiquinol-8 in the cytosol. Malate dehydrogenase (ubiquinone 8 as acceptor), encoded by 1300222.3.peg.775.
- Citrate <-> cis-Aconitate + H2O in the cytosol. aconitase (half-reaction A, Citrate hydro-lyase) (EC 4.2.1.3), encoded by g.31926.CDS.3693 and unknown gene.
- FADH2 + Ubiquinone-8 <-> FAD + Ubiquinol-8 in the cytosol. succinate dehyrdogenase, encoded by (g.31926.CDS.938 and g.31926.CDS.1045) or g.31926.CDS.1363.

Subsystem: Citric acid cycle